A KEGG organism pathway
Organism: Mycobacterium tuberculosis variant bovis BCG Korea 1168P (Prokaryotes > Bacteria > Actinomycetota > Mycobacterium)
The steps and any description are KEGG's general ones. This genome's genes are matched to them by orthology.
Only part of this genome's gene assignments is listed here.

Reactions:
2-Hydroxy-2,4-pentadienoate => 4-Hydroxy-2-oxopentanoate. 2-Hydroxy-2,4-pentadienoate + H2O <=> 4-Hydroxy-2-oxopentanoate (R02601, EC 4.2.1.80). Catalysed by 2-keto-4-pentenoate hydratase: K60_036740.
4-Hydroxy-2-oxopentanoate => Pyruvate + Acetaldehyde. Acetaldehyde + Pyruvate <=> 4-Hydroxy-2-oxopentanoate (R00750, EC 4.1.3.39). Catalysed by 4-hydroxy 2-oxovalerate aldolase: K60_036050, K60_036720.
Acetaldehyde => Acetyl-CoA. Acetaldehyde + CoA + NAD+ <=> Acetyl-CoA + NADH + H+ (R00228, EC 1.2.1.10). Catalysed by acetaldehyde dehydrogenase: K60_036730.

This pathway is Dioxin degradation - Mycobacterium tuberculosis variant bovis BCG Korea 1168P.
KEGG pathway mbk00621
Class: Metabolism > Xenobiotics biodegradation and metabolism

Dioxins and dioxin-like compounds, including PCDDs, PCDFs and PCBs, are persistent organic pollutants (POPs) that are resistant to environmental degradation. However, POPs can be degraded by certain microorganisms with acquisition of a novel set of enzymes, such as biphenyl degradation by Paraburkholderia xenovorans LB400 involving four novel enzymes encoded in operon-like structures. DDT, another POP, and carbazol are also known to be degraded in similar pathways.
